Phospholipid Biosynthesis CL(14:0/16:1(9Z)/14:0/19:0cycw7) (SMP0611511)

Organism: Providencia alcalifaciens DSM 30120
Category: Metabolite Pathway / Metabolic
Propagated by homology from SMP0001057

Summary
Phospholipids are membrane components in E. coli. The major phospholipids of E. coli are phosphatidylethanolamine, phosphatidylglycerol, and cardiolipin. All phospholipids contain sn-glycerol-3-phosphate esterified with fatty acids at the sn-1 and sn-2 positions. The reaction starts from a glycerone phosphate (dihydroxyacetone phosphate) produced in glycolysis. The glycerone phosphate is transformed into an sn-glycerol 3-phosphate (glycerol 3 phosphate) by NADPH-driven glycerol-3-phosphate dehydrogenase. sn-Glycerol 3-phosphate is transformed to a 1-acyl-sn-glycerol 3-phosphate (lysophosphatidic acid). This can be achieved by an sn-glycerol-3-phosphate acyltransferase that interacts either with a long-chain acyl-CoA or with an acyl-[acp]. The 1-acyl-sn-glycerol 3-phosphate is transformed into a 1,2-diacyl-sn-glycerol 3-phosphate (phosphatidic acid) through a 1-acylglycerol-3-phosphate O-acyltransferase. This compound is then converted into a CPD-diacylglycerol through a CTP phosphatidate cytididyltransferase. CPD-diacylglycerol can be transformed either into an L-1-phosphatidylserine or an L-1-phosphatidylglycerol-phosphate through a phosphatidylserine synthase or a phosphatidylglycerophosphate synthase, respectively. The L-1-phosphatidylserine transforms into L-1-phosphatidylethanolamine through a phosphatidylserine decarboxylase. On the other hand, L-1-phosphatidylglycerol-phosphate gets transformed into an L-1-phosphatidyl-glycerol through a phosphatidylglycerophosphatase. These 2 products combine to produce a cardiolipin and an ethanolamine. The L-1 phosphatidyl-glycerol can also interact with cardiolipin synthase resulting in a glycerol and a cardiolipin.